lane122s000601_bin.10.s (franciscozorrilla/soil_auxo): Mannan Metabolism
Organism: an organism or community that the file does not name
4 reactions and 2 genes.
The model file names no subsystems; reactions are grouped by the subsystem or pathway that their identifiers have in BiGG, VMH, KEGG or MetaCyc, so a group may be only a fragment of its pathway.

1. Hydrolysis of galactomannan (GALMAN4)
   Galactomannan(n=4 repeat units mannose, alpha-1,4 man) + 3 H2O → D-Galactose + 3 D-Mannose  (cytosol)
   Genes: NODE_21_length_31077_cov_2_559581_17 and NODE_43_length_23399_cov_2_409313_19

2. Hydrolysis of galactomannan (GALMAN6)
   Galactomannan(n=6 repeat units mannose, alpha-1,4 man) + 5 H2O → 2 D-Galactose + 4 D-Mannose  (cytosol)
   Genes: NODE_21_length_31077_cov_2_559581_17 and NODE_43_length_23399_cov_2_409313_19

3. Hydrolysis of glucomannan (GLCMAN4)
   Glucomannan (n=4 repeat units, glc beta-1,4 man) + 3 H2O → D-Glucose + 3 D-Mannose  (cytosol)
   Genes: NODE_21_length_31077_cov_2_559581_17 and NODE_43_length_23399_cov_2_409313_19

4. Hydrolysis of glucomannan (GLCMAN6)
   Glucomannan (n=6 repeat units, glc beta-1,4 man) + 5 H2O → 2 D-Glucose + 4 D-Mannose  (cytosol)
   Genes: NODE_21_length_31077_cov_2_559581_17 and NODE_43_length_23399_cov_2_409313_19